573.0 (lanl/friendlyNets): Carbon fixation in photosynthetic organisms
Organism: Klebsiella pneumoniae
4 reactions and 10 genes.
The model file names no subsystems; reactions are grouped by the subsystem or pathway that their identifiers have in BiGG, VMH, KEGG or MetaCyc, so a group may be only a fragment of its pathway.

1. ATP:D-ribulose-5-phosphate 1-phosphotransferase (rxn01111_c0), EC 2.7.1.19
   ATP + D-Ribulose5-phosphate → D-Ribulose 1,5-bisphosphate + ADP + H+  (cytosol)
   Genes: WP_002920153.1

2. Sedoheptulose 1,7-bisphosphate D-glyceraldehyde-3-phosphate-lyase (rxn01334_c0), EC 4.1.2.-, 4.1.2.13
   Sedoheptulose 1,7-bisphosphate ⇌ Glycerone-phosphate + D-Erythrose4-phosphate  (cytosol)
   Genes: WP_002912704.1 or WP_002916505.1 or WP_004218830.1

3. D-Fructose 6-phosphate:D-glyceraldehyde-3-phosphate glycolaldehyde transferase (rxn00785_c0), EC 2.2.1.1
   D-fructose-6-phosphate + Glyceraldehyde3-phosphate ⇌ D-Xylulose5-phosphate + D-Erythrose4-phosphate  (cytosol)
   Genes: WP_002893604.1 or WP_002895757.1 or WP_002893603.1 or WP_002895753.1 or WP_002916513.1 or WP_002913734.1

4. D-fructose-6-phosphate D-erythrose-4-phosphate-lyase (adding phosphate, acetyl-phosphate-forming) (rxn15060_c0), EC 4.1.2.22
   6-O-phosphonato-beta-D-fructofuranose + Phosphate → H2O + Acetylphosphate + D-Erythrose4-phosphate  (cytosol)

Genes: WP_002920153.1, WP_002912704.1, WP_002916505.1, WP_004218830.1, WP_002893604.1, WP_002895757.1, WP_002893603.1, WP_002895753.1, WP_002916513.1, WP_002913734.1